Lipopolysaccharide biosynthesis in an organism or community that the file does not name
Subsystem of finalModels (diCenzo-GC/S_meliloti_pSymA_swapping), a genome-scale metabolic model of an organism or community that the file does not name. It holds 18 reactions and 8 genes.
The model file names no subsystems; reactions are grouped by the subsystem or pathway that their identifiers have in BiGG, VMH, KEGG or MetaCyc, so a group may be only a fragment of its pathway.

reaction | equation | compartment | EC | gene rule | PMID
rxn06729_c0: 3 Hydroxytetradecanoly acyl carrier protein UDP N acetyl | HMA + UDP-N-acetylglucosamine → ACP + UDP-3-O-(beta-hydroxymyristoyl)-N-acetylglucosamine | cytosol | 2.3.1.129 | smc02091 | -
rxn03146_c0: UDP-3-O-acetylglucosamine deacetylase | H2O + UDP-3-O-(beta-hydroxymyristoyl)-N-acetylglucosamine ⇌ Acetate + UDP-3-O-(beta-hydroxymyristoyl)-D-glucosamine | cytosol | 3.5.1.108 | smc01875 | -
rxn06723_c0: UDP-3-O-(3-hydroxymyristoyl)glucosamine acyltransferase | HMA + UDP-3-O-(beta-hydroxymyristoyl)-D-glucosamine → H+ + ACP + UDP-2,3-bis(3-hydroxytetradecanoyl)glucosamine | cytosol | 2.3.1.191 | smc02093 | -
rxn03159_c0: UDP-2,3-bis(3-hydroxytetradecanoyl)-beta-D-glucosamine:2,3-bis-(3- | Lipid X + UDP-2,3-bis(3-hydroxytetradecanoyl)glucosamine ⇌ UDP + Lipid A disaccharide | cytosol | 2.4.1.182 | smc02089 | -
rxn03181_c0: ATP:2,3,2',3'-tetrakis(3-hydroxytetradecanoyl)-D-glucosaminyl-beta- | ATP + Lipid A disaccharide ⇌ ADP + Lipid IV(A) | cytosol | 2.7.1.130 | smc00892 | -
rxn03182_c0: 3-deoxy-D-manno-octulosonic acid transferase | CMP-KDO + Lipid IV(A) → CMP + KDO-lipid IV(A) | cytosol | 2.4.99.12 | unknown gene | -
rxn03439_c0: 3-deoxy-D-manno-octulosonic acid transferase | CMP-KDO + KDO-lipid IV(A) → CMP + kdo2-lipid iva | cytosol | 2.4.99.13 | unknown gene | -
rxn06865_c0: Endotoxin Synthesis (lauroyl transferase) | Dodecanoyl-ACP + kdo2-lipid iva → ACP + Lauroyl-KDO2-lipid IV(A) | cytosol | 2.3.1.-, 2.3.1.241 | smc04268 | -
rxn06848_c0: Endotoxin Synthesis (myristoyl transferase) | Lauroyl-KDO2-lipid IV(A) + Myristoyl-ACP → ACP + kdo2-lipid a | cytosol | 2.3.1.- | unknown gene | -
rxn03130_c0: UDP-2,3-bis(3-hydroxytetradecanoyl)glucosamine diphosphatase | H2O + UDP-2,3-bis(3-hydroxytetradecanoyl)glucosamine → UMP + Lipid X | cytosol | 3.6.1.54 | unknown gene | -
rxn02331_c0: 2-Dehydro-3-deoxy-D-octonate-8-phosphate | H2O + Phosphoenolpyruvate + D-Arabinose5-phosphate → H+ + Phosphate + 3-Deoxy-D-manno-octulosonate8-phosphate | cytosol | 2.5.1.55, 4.1.2.16 | smc01027 | -
rxn02404_c0: 3-Deoxy-D-manno-octulosonate-8-phosphate 8-phosphohydrolase | H2O + 3-Deoxy-D-manno-octulosonate8-phosphate → H+ + Phosphate + KDO | cytosol | 3.1.3.45 | unknown gene | -
rxn02405_c0: CTP:3-deoxy-D-manno-octulosonate cytidylyltransferase | CTP + KDO → PPi + CMP-KDO | cytosol | 2.7.7.38 | smc02898 | -
rxn03917_c0: sedoheptulose 7-phosphate isomerase | Sedoheptulose7-phosphate → D-Glycero-D-manno-heptose7-phosphate | cytosol | 5.3.1.28 | unknown gene | -
rxn03918_c0: D-glycero-D-manno-heptose 7-phosphate kinase | ATP + D-Glycero-D-manno-heptose7-phosphate → ADP + D-Glycero-D-manno-heptose1-7-bisphosphate | cytosol | 2.7.1.167 | unknown gene | -
rxn03919_c0: D-glycero-D-manno-heptose 1,7-bisphosphate phosphatase | H2O + D-Glycero-D-manno-heptose1-7-bisphosphate → H+ + Phosphate + D-Glycero-D-manno-heptose1-phosphate | cytosol | 3.1.3.82 | unknown gene | -
rxn03916_c0: D-glycero-D-manno-hepose 1-phosphate adenyltransferase | ATP + D-Glycero-D-manno-heptose1-phosphate → PPi + ADP-D-glycero-D-manno-heptose | cytosol | 2.7.7.70 | unknown gene | -
rxn03511_c0: ADP-D-glycero-D-manno-heptose 6-epimerase | ADP-D-glycero-D-manno-heptose → ADP-L-glycero-D-manno-heptose | cytosol | 5.1.3.20 | unknown gene | -